1009464.3 (emmamglass/PATHGENN): One carbon pool by folate
Organism: Gardnerella vaginalis HMP9231
14 reactions and 9 genes.
The model file names no subsystems; reactions are grouped by the subsystem or pathway that their identifiers have in BiGG, VMH, KEGG or MetaCyc, so a group may be only a fragment of its pathway.
Identifiers like lpil:LIP_0154 are KEGG genes, often of other species, which seem to stand in for this genome's matching genes.

- 5-Formyltetrahydrofolate + ATP -> ADP + Phosphate + 5-10-Methenyltetrahydrofolate in the cytosol. 5-Formyltetrahydrofolate Cyclo-Ligase (EC 6.3.3.2), encoded by lpil:LIP_0154.
- 10-Formyltetrahydrofolate + H+ <-> 5-10-Methenyltetrahydrofolate + H2O in the cytosol. Methenyltetrahydrofolate Cyclohydrolase (EC 3.5.4.9), encoded by gvg:HMPREF0421_20985.
- NADPH + 5-10-Methenyltetrahydrofolate <-> NADP + 5-10-Methylenetetrahydrofolate in the cytosol. Methylenetetrahydrofolate Dehydrogenase (Nadp+) (EC 1.5.1.5), encoded by gvg:HMPREF0421_20985.
- NADH + H+ + 5-10-Methylenetetrahydrofolate <-> 5-Methyltetrahydrofolate + NAD in the cytosol. 5-Methyltetrahydrofolate:Nad+ Oxidoreductase (EC 1.5.1.20), encoded by gvh:HMPREF9231_0818.
- NADPH + H+ + 5-10-Methylenetetrahydrofolate <-> NADP + 5-Methyltetrahydrofolate in the cytosol. 5,10-methylenetetrahydrofolate reductase (FADH)-(NADP) (EC 1.5.1.20), encoded by gvh:HMPREF9231_0818.
- N-Formyl-GAR + 2 H+ + Tetrahydrofolate <-> GAR + H2O + 5-10-Methenyltetrahydrofolate in the cytosol. N2-Formyl-N1-(5-phospho-D-ribosyl)glycinamide formyltransferase (EC 2.1.2.2), encoded by gvh:HMPREF9231_0696.
- L-Methionyl-tRNA + 10-Formyltetrahydrofolate <-> Tetrahydrofolate + N-Formylmethionyl-tRNA + H+ in the cytosol. 10-Formyltetrahydrofolate:L-methionyl-tRNA N-formyltransferase (EC 2.1.2.9), encoded by thep:DYI95_004580 or gvh:HMPREF9231_0777 or tmr:Tmar_0918.
- Folate + 2 NADPH + 2 H+ <-> 2 NADP + Tetrahydrofolate in the cytosol. 5,6,7,8-Tetrahydrofolate:Nadp+ Oxidoreductase (EC 1.5.1.3), encoded by gvg:HMPREF0421_20548.
- NADP + Tetrahydrofolate <-> NADPH + H+ + Dihydrofolate in the cytosol. 5,6,7,8-tetrahydrofolate:NADP+ oxidoreductase (EC 1.5.1.3), encoded by gvg:HMPREF0421_20548.
- NAD + Dihydrofolate <-> NADH + H+ + Folate in the cytosol. Dihydrofolate:NAD+ oxidoreductase (EC 1.5.1.3), encoded by gvg:HMPREF0421_20548.
- 2 NAD + Tetrahydrofolate <-> 2 NADH + 2 H+ + Folate in the cytosol. 5,6,7,8-Tetrahydrofolate:NAD+ oxidoreductase (EC 1.5.1.3), encoded by gvg:HMPREF0421_20548.
- NADP + Dihydrofolate <-> NADPH + H+ + Folate in the cytosol. Dihydrofolate:NADP+ oxidoreductase (EC 1.5.1.3), encoded by gvg:HMPREF0421_20548.
- NADH + H+ + Dihydrofolate <-> NAD + Tetrahydrofolate in the cytosol. 5,6,7,8-Tetrahydrofolate:NAD+ oxidoreductase (EC 1.5.1.3), encoded by gvg:HMPREF0421_20548.
- ATP + Formate + Tetrahydrofolate <-> ADP + Phosphate + 10-Formyltetrahydrofolate in the cytosol. Formate--Tetrahydrofolate Ligase (EC 6.3.4.3), encoded by gvg:HMPREF0421_20275.

Genes: gvg:HMPREF0421_20985, thep:DYI95_004580, gvh:HMPREF9231_0777, tmr:Tmar_0918, gvh:HMPREF9231_0818, gvh:HMPREF9231_0696, gvg:HMPREF0421_20548, lpil:LIP_0154, gvg:HMPREF0421_20275